Linoleic acid metabolism in an organism or community that the file does not name
Subsystem of test (arendma/Crekapp), a genome-scale metabolic model of an organism or community that the file does not name. It holds 4 reactions and 2 genes.

1. linoleoyl-CoA delta6-desaturase (LNLCCOADS), EC 1.14.19.3
   H+ + linoleic acid (all cis C18:2) n-6 + NADH + O2 => 2 H2O + gamma-linolenic acid + NAD+  (cytosol)
   Genes: A0A2K3E764

2. linoleate 13-lipoxygenase (No1) (LLOX13No1)
   linoleic acid (all cis C18:2) n-6 + O2 + 2.354e-05 prot_A0A2K3D2I6 => (9Z,11E)-(13S)-13-Hydroperoxyoctadeca-9,11-dienoic acid  (cytosol)
   Genes: A0A2K3D2I6

3. 13-HPODE dehydratase (13HPODEDH)
   (9Z,11E)-(13S)-13-Hydroperoxyoctadeca-9,11-dienoic acid + 2 H+ => (9Z,11E)-(13S)-13-Hydroxyoctadeca-9,11-dienoic acid + H2O  (cytosol)

4. 13-HODE:NAD oxidoreductase (13HODEOR), EC 1.1.1.-
   (9Z,11E)-(13S)-13-Hydroxyoctadeca-9,11-dienoic acid + NAD+ => (9Z,11E)-13-Oxooctadeca-9,11-dienoic acid + H+ + NADH  (cytosol)